Biosynthesis of nucleotide sugars - Saccharopolyspora sp. ASAGF58
KEGG pathway sacg01250
Organism: Saccharopolyspora sp. ASAGF58 (Prokaryotes > Bacteria > Actinomycetota > Saccharopolyspora)
The steps and any description are KEGG's general ones. This genome's genes are matched to them by orthology.
Class: Pathway map

## UDP-MurNAc biosynthesis, Fru-6P => UDP-MurNAc (module M00995, complete in this genome)
Step 1: D-Fructose 6-phosphate => D-Glucosamine 6-phosphate. L-Glutamine + D-Fructose 6-phosphate <=> L-Glutamate + D-Glucosamine 6-phosphate (R00768, EC 2.6.1.16). Catalysed by glutamine---fructose-6-phosphate transaminase (isomerizing): glmS (FDZ84_08670), FDZ84_14265.
Step 2: D-Glucosamine 6-phosphate => alpha-D-Glucosamine 1-phosphate. alpha-D-Glucosamine 1-phosphate <=> D-Glucosamine 6-phosphate (R02060, EC 5.4.2.10). Catalysed by phosphoglucosamine mutase: FDZ84_08705.
Step 3: alpha-D-Glucosamine 1-phosphate => N-Acetyl-alpha-D-glucosamine 1-phosphate. Acetyl-CoA + alpha-D-Glucosamine 1-phosphate <=> CoA + N-Acetyl-alpha-D-glucosamine 1-phosphate (R05332, EC 2.3.1.157). Catalysed by bifunctional UDP-N-acetylglucosamine pyrophosphorylase / glucosamine-1-phosphate N-acetyltransferase: glmU (FDZ84_15700).
Step 4: N-Acetyl-alpha-D-glucosamine 1-phosphate => UDP-N-acetyl-alpha-D-glucosamine. UTP + N-Acetyl-alpha-D-glucosamine 1-phosphate <=> Diphosphate + UDP-N-acetyl-alpha-D-glucosamine (R00416, EC 2.7.7.23). Catalysed by bifunctional UDP-N-acetylglucosamine pyrophosphorylase / glucosamine-1-phosphate N-acetyltransferase: glmU.
Step 5: UDP-N-acetyl-alpha-D-glucosamine => UDP-N-acetyl-3-(1-carboxyvinyl)-D-glucosamine. Phosphoenolpyruvate + UDP-N-acetyl-alpha-D-glucosamine <=> UDP-N-acetyl-3-(1-carboxyvinyl)-D-glucosamine + Orthophosphate (R00660, EC 2.5.1.7). Catalysed by UDP-N-acetylglucosamine 1-carboxyvinyltransferase: murA (FDZ84_06310).
Step 6: UDP-N-acetyl-3-(1-carboxyvinyl)-D-glucosamine => UDP-N-acetylmuramate. UDP-N-acetylmuramate + NAD+ <=> UDP-N-acetyl-3-(1-carboxyvinyl)-D-glucosamine + NADH + H+ (R03191, EC 1.3.1.98). Catalysed by UDP-N-acetylmuramate dehydrogenase: FDZ84_09690. Alternatively: UDP-N-acetylmuramate + NADP+ <=> UDP-N-acetyl-3-(1-carboxyvinyl)-D-glucosamine + NADPH + H+ (R03192, EC 1.3.1.98). Catalysed by UDP-N-acetylmuramate dehydrogenase: FDZ84_09690.

## GDP-Man biosynthesis, Fru-6P => GDP-Man (module M01000, complete in this genome)
Step 1: D-Fructose 6-phosphate <=> D-Mannose 6-phosphate. D-Mannose 6-phosphate <=> D-Fructose 6-phosphate (R00772, EC 5.3.1.8). Catalysed by mannose-6-phosphate isomerase: FDZ84_06065, manA (FDZ84_07160), FDZ84_32740.
Step 2: D-Mannose 6-phosphate <=> D-Mannose 1-phosphate (R01818, EC 5.4.2.8). Catalysed by phosphomannomutase: FDZ84_07175, FDZ84_07700.
Step 3: D-Mannose 1-phosphate => GDP-mannose. GTP + D-Mannose 1-phosphate <=> Diphosphate + GDP-mannose (R00885, EC 2.7.7.13). Catalysed by mannose-1-phosphate guanylyltransferase: FDZ84_07225.

## UDP-Gal biosynthesis, Gal => UDP-Gal (module M00554, complete in this genome)
Step 1: alpha-D-Galactose => alpha-D-Galactose 1-phosphate. ATP + alpha-D-Galactose <=> ADP + alpha-D-Galactose 1-phosphate (R01092, EC 2.7.1.6). Catalysed by galactokinase: galK (FDZ84_21235).
Step 2: alpha-D-Galactose 1-phosphate => UDP-alpha-D-galactose. UDP-glucose + alpha-D-Galactose 1-phosphate <=> D-Glucose 1-phosphate + UDP-alpha-D-galactose (R00955, EC 2.7.7.12). Catalysed by UDPglucose--hexose-1-phosphate uridylyltransferase: galT (FDZ84_15455).

## UDP-ManNAcA biosynthesis, UDP-GlcNAc => UDP-ManNAcA (module M01014, complete in this genome)
Step 1: UDP-N-acetyl-alpha-D-glucosamine <=> UDP-N-acetyl-D-mannosamine (R00420, EC 5.1.3.14). Catalysed by UDP-N-acetylglucosamine 2-epimerase (non-hydrolysing): FDZ84_33770.
Step 2: UDP-N-acetyl-D-mannosamine => UDP-N-acetyl-D-mannosaminouronate. UDP-N-acetyl-D-mannosamine + 2 NAD+ + H2O <=> UDP-N-acetyl-D-mannosaminouronate + 2 NADH + 2 H+ (R03317, EC 1.1.1.336). Catalysed by UDP-N-acetyl-D-mannosaminuronic acid dehydrogenase: FDZ84_35055.

## UDP-Galf biosynthesis, UDP-Glc => UDP-Galf (module M01004, complete in this genome)
Step 1: UDP-glucose <=> UDP-alpha-D-galactose (R00291, EC 5.1.3.2). Catalysed by UDP-glucose 4-epimerase: FDZ84_03730, FDZ84_09590, galE (FDZ84_21230), FDZ84_35050, FDZ84_35090, FDZ84_36280.
Step 2: UDP-alpha-D-galactose <=> UDP-alpha-D-galactofuranose (R00505, EC 5.4.99.9). Catalysed by UDP-galactopyranose mutase: glf (FDZ84_12625).

## UDP-Glc biosynthesis, Glc => UDP-Glc (module M00549, partly present)
Step 1: alpha-D-Glucose => alpha-D-Glucose 6-phosphate. ATP + alpha-D-Glucose <=> ADP + alpha-D-Glucose 6-phosphate (R01786, EC 2.7.1.2). Catalysed by glucokinase: FDZ84_10750, FDZ84_20900. Alternatively: Polyphosphate + alpha-D-Glucose <=> Polyphosphate + alpha-D-Glucose 6-phosphate (R02189, EC 2.7.1.63). Catalysed by polyphosphate glucokinase: FDZ84_21380.
Step 2: alpha-D-Glucose 6-phosphate => D-Glucose 1-phosphate. Reaction R00959. No gene is listed for this step.
Step 3: D-Glucose 1-phosphate => UDP-glucose. UTP + D-Glucose 1-phosphate <=> Diphosphate + UDP-glucose (R00289, EC 2.7.7.9). Catalysed by UTP--glucose-1-phosphate uridylyltransferase: FDZ84_15505.

## dTDP-D-forosamine biosynthesis (module M00802, partly present)
Step 1: dTDP-4-oxo-6-deoxy-D-glucose => dTDP-3,4-dioxo-2,6-dideoxy-D-glucose. dTDP-4-oxo-6-deoxy-D-glucose <=> dTDP-3,4-dioxo-2,6-dideoxy-D-glucose + H2O (R05518, EC 4.2.1.159). Catalysed by dTDP-4-dehydro-6-deoxy-alpha-D-glucopyranose 2,3-dehydratase: FDZ84_24205.
Step 2: dTDP-3,4-dioxo-2,6-dideoxy-D-glucose => dTDP-4-oxo-2,6-dideoxy-D-glucose. dTDP-3,4-dioxo-2,6-dideoxy-D-glucose + NADPH + H+ <=> dTDP-4-oxo-2,6-dideoxy-D-glucose + NADP+ (R05526, EC 1.1.1.384). Catalysed by dTDP-3,4-didehydro-2,6-dideoxy-alpha-D-glucose 3-reductase: FDZ84_24210.
Step 3: dTDP-4-oxo-2,6-dideoxy-D-glucose => dTDP-4-oxo-2,3,6-trideoxy-D-glucose. dTDP-4-oxo-2,6-dideoxy-D-glucose + Reduced ferredoxin + H+ <=> dTDP-4-oxo-2,3,6-trideoxy-D-glucose + H2O + Oxidized ferredoxin (R08930, EC 4.2.1.164). Catalysed by dTDP-4-dehydro-2,6-dideoxy-D-glucose 3-dehydratase: rfbH (FDZ84_24190).
Step 4: dTDP-4-oxo-2,3,6-trideoxy-D-glucose => dTDP-4-amino-2,3,4,6-tetradeoxy-D-glucose. Reaction R08931. No gene is listed for this step.
Step 5: dTDP-4-amino-2,3,4,6-tetradeoxy-D-glucose => dTDP-D-forosamine. Reaction R08932. No gene is listed for this step.

## dTDP-L-Rha biosynthesis, Glc-1P => dTDP-L-Rha (module M00793, partly present)
Step 1: D-Glucose 1-phosphate => dTDP-glucose. dTTP + D-Glucose 1-phosphate <=> Diphosphate + dTDP-glucose (R02328, EC 2.7.7.24). Catalysed by glucose-1-phosphate thymidylyltransferase: rfbA (FDZ84_09200).
Step 2: dTDP-glucose => dTDP-4-oxo-6-deoxy-D-glucose. dTDP-glucose <=> dTDP-4-oxo-6-deoxy-D-glucose + H2O (R06513, EC 4.2.1.46). Catalysed by dTDP-glucose 4,6-dehydratase: rfbB (FDZ84_07270).
Step 3: dTDP-4-oxo-6-deoxy-D-glucose => dTDP-4-dehydro-beta-L-rhamnose. Reaction R06514. No gene is listed for this step.
Step 4: dTDP-4-dehydro-beta-L-rhamnose => dTDP-L-rhamnose. dTDP-L-rhamnose + NADP+ <=> dTDP-4-dehydro-beta-L-rhamnose + NADPH + H+ (R02777, EC 1.1.1.133). Catalysed by dTDP-4-dehydrorhamnose reductase: rfbD (FDZ84_07265).

## Further reactions
  Sedoheptulose 7-phosphate <=> D-glycero-beta-D-manno-Heptose 7-phosphate (R05645, EC 5.3.1.28). Catalysed by D-sedoheptulose 7-phosphate isomerase: FDZ84_26735, FDZ84_26745.
  dTDP-3-methyl-4-oxo-2,6-dideoxy-D-glucose <=> dTDP-3-methyl-4-oxo-2,6-dideoxy-L-allose (R08934, EC 5.1.3.-). Catalysed by 5-epimerase: FDZ84_06960.
  dTDP-4-oxo-2,6-dideoxy-D-allose <=> dTDP-4-oxo-2,6-dideoxy-L-mannose (R06433, EC 5.1.3.-). Catalysed by 5-epimerase: FDZ84_06960.
  dTDP-3-N,N-dimethylamino-2,3,6-trideoxy-4-keto-D-glucose <=> dTDP-3-N,N-dimethylamino-4-oxo-2,3,6-trideoxy-L-allose (R11046, EC 5.1.3.-). Catalysed by 5-epimerase: FDZ84_06960.
  UDP-N-acetyl-alpha-D-glucosamine => UDP-N-acetyl-2-amino-2-deoxy-D-glucuronate. UDP-N-acetyl-alpha-D-glucosamine + 2 NAD+ + H2O <=> UDP-N-acetyl-2-amino-2-deoxy-D-glucuronate + 2 NADH + 2 H+ (R00421, EC 1.1.1.136). Catalysed by UDP-N-acetyl-D-glucosamine dehydrogenase: FDZ84_27025, FDZ84_35105, FDZ84_35660, FDZ84_36305.
  GDP-4-dehydro-6-deoxy-D-mannose => GDP-4-amino-4,6-dideoxy-alpha-D-mannose. GDP-4-amino-4,6-dideoxy-alpha-D-mannose + 2-Oxoglutarate <=> GDP-4-dehydro-6-deoxy-D-mannose + L-Glutamate (R10460, EC 2.6.1.102). Catalysed by perosamine synthetase: FDZ84_24470, FDZ84_29460.
  Sedoheptulose 7-phosphate <=> D-glycero-alpha-D-manno-Heptose 7-phosphate (R09769, EC 5.3.1.28). Catalysed by D-sedoheptulose 7-phosphate isomerase: FDZ84_26735, FDZ84_26745.
  1,6-Anhydro-N-acetyl-beta-muramate => N-Acetylmuramic acid 6-phosphate. ATP + 1,6-Anhydro-N-acetyl-beta-muramate + H2O <=> ADP + N-Acetylmuramic acid 6-phosphate (R12755, EC 2.7.1.170). Catalysed by anhydro-N-acetylmuramic acid kinase: FDZ84_05310.
  UDP-glucose => UDP-glucuronate. UDP-glucose + H2O + 2 NAD+ <=> UDP-glucuronate + 2 NADH + 2 H+ (R00286, EC 1.1.1.22). Catalysed by UDPglucose 6-dehydrogenase: FDZ84_12240.
  dTDP-3-amino-2,3,6-trideoxy-C-methyl-D-erythro-hexopyranos-4-ulose <=> dTDP-L-4-oxovancosamine (R06628, EC 5.1.3.-). Catalysed by 5-epimerase: FDZ84_06960.
  dTDP-3-amino-2,3,6-trideoxy-4-keto-D-glucose <=> dTDP-3-amino-4-oxo-2,3,6-trideoxy-L-allose (R11138). Catalysed by 5-epimerase: FDZ84_06960.
  GDP-mannose <=> GDP-L-galactose (R00889, EC 5.1.3.18). Catalysed by GDP-D-mannose 3', 5'-epimerase: FDZ84_37040.
  GDP-mannose <=> GDP-L-gulose (R07672, EC 5.1.3.18). Catalysed by GDP-D-mannose 3', 5'-epimerase: FDZ84_37040.
  dTDP-6-deoxy-beta-L-talose <=> dTDP-L-rhamnose (R10279, EC 5.1.3.25). Catalysed by dTDP-L-rhamnose 4-epimerase: FDZ84_30095.
  alpha-D-Glucose 6-phosphate <=> D-Fructose 6-phosphate (R13199, EC 5.3.1.9). Catalysed by glucose-6-phosphate isomerase: FDZ84_02335.
  UDP-glucose => UDP-6-sulfoquinovose. UDP-glucose + Sulfite <=> UDP-6-sulfoquinovose + H2O (R05775, EC 3.13.1.1). Catalysed by UDP-sulfoquinovose synthase: FDZ84_03715.
  UDP-L-arabinose <=> UDP-L-arabinofuranose (R09009, EC 5.4.99.9). Catalysed by UDP-galactopyranose mutase: glf.
  D-Fructose => D-Fructose 6-phosphate. ATP + D-Fructose <=> ADP + D-Fructose 6-phosphate (R00760, EC 2.7.1.4). Catalysed by fructokinase: FDZ84_14910.

## Modules complete in this genome
  UDP-Gal biosynthesis, Gal => UDP-Gal (M00554)
  UDP-GlcNAc biosynthesis, prokaryotes, Fru-6P => UDP-GlcNAc (M00909)
  UDP-MurNAc biosynthesis, Fru-6P => UDP-MurNAc (M00995)
  UDP-ManNAcA biosynthesis, UDP-GlcNAc => UDP-ManNAcA (M01014)
  UDP-Galf biosynthesis, UDP-Glc => UDP-Galf (M01004)
  GDP-Man biosynthesis, Fru-6P => GDP-Man (M01000)
